Pathway: Sphingolipid metabolism - Rahnella aquatilis HX2
KEGG pathway raa00600
Organism: Rahnella aquatilis HX2 (Prokaryotes > Bacteria > Enterobacteria > Rahnella)
The steps and any description are KEGG's general ones. This genome's genes are matched to them by orthology.
Class: Metabolism > Lipid metabolism

## Reactions
N-Acylsphingosine => Glucosylceramide. UDP-glucose + N-Acylsphingosine <=> UDP + Glucosylceramide (R01497, EC 2.4.1.80). Catalysed by ceramide glucosyltransferase: Q7S_11875.
Digalactosylceramide => Galactosylceramide. Digalactosylceramide + H2O <=> Galactosylceramide + D-Galactose (R04019, EC 3.2.1.22). Catalysed by alpha-galactosidase: Q7S_00090.
Lactosylceramide => Glucosylceramide. Lactosylceramide + H2O <=> Glucosylceramide + D-Galactose (R03355, EC 3.2.1.23). Catalysed by beta-galactosidase: lacZ (Q7S_17720).
alpha-D-Galactosyl-(1->4)-beta-D-galactosyl-(1->4)-beta-D-glucosyl-(1<->1)-ceramide => Lactosylceramide. alpha-D-Galactosyl-(1->4)-beta-D-galactosyl-(1->4)-beta-D-glucosyl-(1<->1)-ceramide + H2O <=> D-Galactose + Lactosylceramide (R03618, EC 3.2.1.22). Catalysed by alpha-galactosidase: Q7S_00090.
